A KEGG organism pathway
Organism: Mesoplasma florum L1 (Prokaryotes > Bacteria > Mycoplasmatota > Mesoplasma)
Genes are placed on KEGG's reference pathway by orthology. The organism may not use every step.

Reaction sequence 1 (genes listed for only part of it)
(1) beta-D-Glucose 6-phosphate => D-Glucono-1,5-lactone 6-phosphate. Reaction R02736 or R10907. No gene is listed for this step.
(2) D-Glucono-1,5-lactone 6-phosphate => 6-Phospho-D-gluconate. Reaction R02035. No gene is listed for this step.
(3) 6-Phospho-D-gluconate => D-Ribulose 5-phosphate. Reaction R01528 or R10221. No gene is listed for this step.
(4) D-Ribulose 5-phosphate <=> D-Xylulose 5-phosphate (R01529, EC 5.1.3.1). Catalysed by ribulose-phosphate 3-epimerase: Mfl223, Mfl640.
(5) From the product of step 3: D-Ribulose 5-phosphate <=> D-Ribose 5-phosphate. D-Ribose 5-phosphate <=> D-Ribulose 5-phosphate (R01056, EC 5.3.1.6). Catalysed by ribose 5-phosphate isomerase B: Mfl105.
(6) D-Ribose 5-phosphate + D-Xylulose 5-phosphate <=> Sedoheptulose 7-phosphate + D-Glyceraldehyde 3-phosphate. Sedoheptulose 7-phosphate + D-Glyceraldehyde 3-phosphate <=> D-Ribose 5-phosphate + D-Xylulose 5-phosphate (R01641, EC 2.2.1.1). Catalysed by transketolase: Mfl349.
(7) Sedoheptulose 7-phosphate + D-Glyceraldehyde 3-phosphate <=> D-Erythrose 4-phosphate + D-Fructose 6-phosphate. Reaction R08575. No gene is listed for this step.
(8) D-Erythrose 4-phosphate + D-Xylulose 5-phosphate <=> D-Fructose 6-phosphate + D-Glyceraldehyde 3-phosphate. D-Fructose 6-phosphate + D-Glyceraldehyde 3-phosphate <=> D-Erythrose 4-phosphate + D-Xylulose 5-phosphate (R01067, EC 2.2.1.1). Catalysed by transketolase: Mfl349.
(9) D-Fructose 6-phosphate <=> alpha-D-Glucose 6-phosphate. alpha-D-Glucose 6-phosphate <=> D-Fructose 6-phosphate (R13199, EC 5.3.1.9). Catalysed by glucose-6-phosphate isomerase: Mfl254.
(10) alpha-D-Glucose 6-phosphate <=> beta-D-Glucose 6-phosphate (R02739, EC 5.3.1.9). Catalysed by glucose-6-phosphate isomerase: Mfl254.

Reaction sequence 2 (genes listed for only part of it)
(1) D-Ribulose 5-phosphate + Formaldehyde <=> D-arabino-Hex-3-ulose 6-phosphate. Reaction R05338. No gene is listed for this step.
(2) D-arabino-Hex-3-ulose 6-phosphate <=> D-Fructose 6-phosphate. Reaction R05339. No gene is listed for this step.
(3) D-Fructose 6-phosphate => D-Fructose 1,6-bisphosphate. ATP + D-Fructose 6-phosphate <=> ADP + D-Fructose 1,6-bisphosphate (R00756, EC 2.7.1.11). Catalysed by 6-phosphofructokinase 1: Mfl174.
(4) D-Fructose 1,6-bisphosphate <=> D-Glyceraldehyde 3-phosphate. D-Fructose 1,6-bisphosphate <=> Glycerone phosphate + D-Glyceraldehyde 3-phosphate (R01068, EC 4.1.2.13). Catalysed by fructose-bisphosphate aldolase, class II: Mfl644.

Further reactions
  D-Ribose 5-phosphate <=> 5-Phospho-alpha-D-ribose 1-diphosphate. ATP + D-Ribose 5-phosphate <=> AMP + 5-Phospho-alpha-D-ribose 1-diphosphate (R01049, EC 2.7.6.1). Catalysed by ribose-phosphate pyrophosphokinase: Mfl076.
  D-Glyceraldehyde 3-phosphate => 3-Phospho-D-glycerate. D-Glyceraldehyde 3-phosphate + NADP+ + H2O <=> 3-Phospho-D-glycerate + NADPH + H+ (R01058, EC 1.2.1.9). Catalysed by glyceraldehyde-3-phosphate dehydrogenase (NADP+): Mfl259.
  alpha-D-Glucose 6-phosphate <=> beta-D-Fructose 6-phosphate (R02740, EC 5.3.1.9). Catalysed by glucose-6-phosphate isomerase: Mfl254.
  D-Ribose <=> D-Ribose 5-phosphate. ATP + D-Ribose <=> ADP + D-Ribose 5-phosphate (R01051, EC 2.7.1.15). Catalysed by ribokinase: Mfl642.
  2-Deoxy-D-ribose 5-phosphate <=> D-Glyceraldehyde 3-phosphate. 2-Deoxy-D-ribose 5-phosphate <=> D-Glyceraldehyde 3-phosphate + Acetaldehyde (R01066, EC 4.1.2.4). Catalysed by deoxyribose-phosphate aldolase: Mfl121, Mfl639.
  Deoxyribose <=> 2-Deoxy-D-ribose 5-phosphate. 2-Deoxy-D-ribose 5-phosphate + ADP <=> Deoxyribose + ATP (R02750, EC 2.7.1.15). Catalysed by ribokinase: Mfl642.

Name of this pathway: Pentose phosphate pathway - Mesoplasma florum L1
KEGG pathway mfl00030
Class: Metabolism > Carbohydrate metabolism

Modules complete in this genome
  PRPP biosynthesis, ribose-5P => PRPP (M00005)
